filtered-Reactions.tbl (DriesClose/Validation-PaRMMoSaHN): Exchange and demand reactions
Organism: an organism or community that the file does not name
160 reactions.

Boundary reactions, extracellular space, leaves the system: TRHL; Phosphate; L-Glutamate; D-Glucose; Heme; Mn2+; Zn2+; L-Lysine; L-Aspartate; Sulfate; L-Arginine; L-Glutamine; Ornithine; Choline; D-Ribose; Galactose; Putrescine; L-Histidine; L-Proline; Co2+; Xylose; L-Valine; L-Threonine; Maltose; Nitrate; Taurine; L-Arabinose; Ni2+; Spermidine; Thiamin; BET; Vitamin B12; Ferrichrome; fe3; H+; Uracil; Cytidine; Uridine; XAN; Guanosine; L-Malate; Na+; Citrate; L-Alanine; L-Methionine; BIOT; Riboflavin; L-Cysteine; L-Leucine; L-Isoleucine; L-Tyrosine; L-Phenylalanine; L-Serine; NH3; Pyruvate; N-Acetyl-D-glucosamine; Acetate; 2-Oxoglutarate; D-Alanine; Arsenite; L-Asparagine; Ca2+; Cd2+; CELB; Cu2+; Fe2+; D-Fructose; Fumarate; GABA; GLUM; GLCN; Glycerol; Glycine; L-Inositol; K+; LACT; L-Lactate; Amylotriose; D-Mannose; Melibiose; D-Mannitol; Molybdate; Propionate; Puromycin; Melitose; L-Rhamnose; Salicin; Sorbitol; D-Serine; Succinate; Sucrose; L-Tryptophan; D-Galacturonate; Xanthosine; Butyrate; Ribitol; L-Fucose; Cl-; Deoxyguanosine; D-Lactate; Deoxyuridine; Hg2+; L-Idonate; Maltotetraose; Mg; S-Adenosyl-L-methionine; Pb; D-Arabinose; CoA; Maltoheptaose; Maltodextrin; Benzoate; Xylitol; Itaconate; Arsenate; Stachyose; Deoxycholate; Cholate; beta-Lactose; Lacto-N-biose; Folate; N-Acetyl-D-chondrosamine; 6-deoxy-6-sulfo-D-glucopyranose; (S)-2,3-Dihydroxypropane-1-sulfonate-e0; Cellulose; H2O; Cellotetraose; Cellulose-e0; Xylan-b-1-4-e0; CO2; O2; 5-Methylthio-D-ribose; Urea; (R)-1,2-Propanediol; 1,2-Propanediol; Acetaldehyde; HCN; DMSO; Methyl sulfide; Ethanol; Formaldehyde; D-Glyceraldehyde; H2O2; H2S; H2; indol; Nitrous oxide; NO; Propanal; (CH3)3NO.
Boundary reactions, extracellular space, leaves the system: MTTL; Methane; CO; Methanol; N2; hn; n-Butanol; Acetone; 1,3-Propanediol.
Boundary reactions, cytosol, leaves the system: p-Cresol.